iRJ1321_auto (svooss/iSO1949_N_oceanica-GEM): Un assigned
Organism: an organism or community that the file does not name
32 reactions and 34 genes.

1. glutamine-phenylpyruvate transaminase, EC 2.6.1.64
   L-Phenylalanine + 2-Oxoglutaramate <=> L-Glutamine + Phenylpyruvate  (cytoplasm)
   Genes: Naga_100927g1

2. carbonate anhydrase, EC 4.2.1.1
   H+ + Bicarbonate <=> H2O + CO2  (cytoplasm)
   Genes: Naga_100335g4 or Naga_100335g3 or Naga_100153g3 or Naga_100315g1 or Naga_100034g31 or Naga_100199g6 or Naga_100024g5

3. carbonate anhydrase, EC 4.2.1.1
   H+ + Bicarbonate <=> H2O + CO2  (mitochondrion)
   Genes: Naga_100335g4 or Naga_100335g3 or Naga_100153g3 or Naga_100315g1 or Naga_100034g31 or Naga_100199g6 or Naga_100024g5

4. acetylspermidine deacetylase, EC 3.5.1.48
   H2O + N8-Acetylspermidine <=> Acetate + Spermidine  (cytoplasm)
   Genes: Naga_100267g2

5. deoxyhypusine synthase, EC 2.5.1.46
   Spermidine + [eIF5A-precursor]-lysine <=> H+ + [eIF5A-precursor]-deoxyhypusine + 1,3-Diaminopropane  (cytoplasm)
   Genes: Naga_100058g3

6. deoxyhypusine synthase, EC 2.5.1.46
   NAD+ + Spermidine => H+ + Reduced nicotinamide adenine dinucleotide + Dehydrospermidine  (cytoplasm)
   Genes: Naga_100058g3

7. hydrogenase (NAD+, ferredoxin), EC 1.12.1.4
   3 H+ + Reduced nicotinamide adenine dinucleotide + 2 Reduced ferredoxin => NAD+ + 2 Oxidized ferredoxin + 2 Hydrogen  (cytoplasm)
   Genes: Naga_100941g1

8. ferredoxin hydrogenase, EC 1.12.7.2
   2 H+ + Reduced ferredoxin <=> Oxidized ferredoxin + Hydrogen  (cytoplasm)
   Genes: Naga_100941g1 or Naga_100163g7

9. UDP-L-rhamnose synthase
   H+ + Reduced nicotinamide adenine dinucleotide phosphate + UDP-glucose <=> H2O + NADP+ + UDP-L-rhamnose  (cytoplasm)
   Genes: Naga_100013g37 or Naga_100008g94

10. UDP-L-rhamnose synthase
   H+ + Reduced nicotinamide adenine dinucleotide phosphate + UDP-glucose <=> H2O + NADP+ + UDP-L-rhamnose  (chloroplast)
   Genes: Naga_100013g37 or Naga_100008g94

11. Spontaneous Reaction
   Ammonia + H+ <=> Ammonium  (cytoplasm)

12. electron-transferring-flavoprotein dehydrogenase, EC 1.5.5.1
   Reduced electron-transfer flavoprotein + ubiquinone => Electron-transfer flavoprotein + ubiquinol  (mitochondrion)
   Genes: Naga_100029g6

13. carbonate anhydrase, EC 4.2.1.1
   H+ + Bicarbonate => H2O + CO2  (chloroplast)
   Genes: Naga_100335g4 or Naga_100335g3 or Naga_100153g3 or Naga_100315g1 or Naga_100034g31 or Naga_100199g6 or Naga_100024g5

14. citrate (pro-3S)-lyase, EC 4.1.3.6
   Citrate => Oxaloacetate + Acetate  (mitochondrion)
   Genes: Naga_102693g1

15. nitric oxide dioxygenase, EC 1.14.12.17
   Reduced nicotinamide adenine dinucleotide phosphate + 2 Oxygen + 2 Nitric oxide => H+ + NADP+ + 2 Nitrate  (cytoplasm)
   Genes: Naga_100149g9

16. raffinose alpha-galactosidase, EC 3.2.1.-
   H2O + Raffinose => D-Galactose + Sucrose  (cytoplasm)
   Genes: Naga_100003g150 or Naga_100093g14

17. hydrogenase (NAD+, ferredoxin), EC 1.12.1.4
   3 H+ + 2 Reduced ferredoxin + Reduced nicotinamide adenine dinucleotide => 2 Oxidized ferredoxin + NAD+ + 2 Hydrogen  (chloroplast)
   Genes: Naga_100941g1

18. hydrogenase (NAD+, ferredoxin), EC 1.12.1.4
   3 H+ + Reduced nicotinamide adenine dinucleotide + 2 Reduced ferredoxin => NAD+ + 2 Oxidized ferredoxin + 2 Hydrogen  (mitochondrion)
   Genes: Naga_100941g1

19. [histone-H3]-lysine-36 demethylase, EC 1.14.11.27
   2 2-Oxoglutarate + 2 Oxygen + Protein N6,N6-dimethyl-L-lysine => 2 CO2 + 2 Succinate + 2 Formaldehyde + Peptidyl-L-lysine  (cytoplasm)
   Genes: Naga_100101g11

20. NanoG1601
   2-Oxoglutarate + Oxygen + Protein N6,N6-dimethyl-L-lysine => CO2 + Succinate + Formaldehyde + Protein N6-methyl-L-lysine  (cytoplasm)
   Genes: Naga_100101g11

21. NanoG1612
   2-Oxoglutarate + Oxygen + Protein N6-methyl-L-lysine => CO2 + Succinate + Formaldehyde + Peptidyl-L-lysine  (cytoplasm)
   Genes: Naga_100101g11

22. versatile peroxidase, EC 1.11.1.16
   Hydrogen peroxide + Reduced thioredoxin => 2 H2O + Oxidized thioredoxin  (cytoplasm)
   Genes: Naga_100164g14

23. alpha-glucosidase, EC 3.2.1.-
   H2O + nigerose => 2 beta-D-Glucose  (cytoplasm)
   Genes: Naga_102633g1 or Naga_100897g4 or Naga_100369g4 or Naga_100009g111 or Naga_100360g3 or Naga_100033g10

24. glucose-fructose oxidoreductase, EC 1.1.99.28
   beta-D-Glucose + beta-D-Fructose => D-Sorbitol + D-Glucono-1,5-lactone  (cytoplasm)
   Genes: Naga_100964g1

25. acyl-CoA hydrolase, EC 3.1.2.20
   H2O + (+)-7-Isojasmonic acid CoA => H+ + CoA + (+)-7-iso-jasmonate  (mitochondrion)
   Genes: Naga_100014g59 or Naga_100095g12

26. Zeta-carotene desaturase
   oxidized plastoquinone + 9,9-dicis-zeta-Carotene => reduced plastoquinone + 7,9,9-cis-neurosporene  (chloroplast)
   Genes: Naga_100200g6

27. Zeta-carotene desaturase
   oxidized plastoquinone + 7,9,9-cis-neurosporene => reduced plastoquinone + 7,9,7,9-tetracis-Lycopene  (chloroplast)
   Genes: Naga_100200g6

28. alcohol O-acetyltransferase, EC 2.3.1.84
   Acetyl coenzyme A + Ethanol => CoA + Ethyl acetate  (cytoplasm)
   Genes: Naga_100006g54 or Naga_100024g59

29. SPONTANEOUS
   H2O + Iminoglycine => Ammonia + Glyoxalate  (chloroplast)

30. alpha,alpha-trehalose phosphorylase (configuration-retaining), EC 2.4.1.231
   Orthophosphate + alpha,alpha-Trehalose => D-Glucose 1-phosphate + beta-D-Glucose  (cytoplasm)
   Genes: Naga_100326g4

31. SPONTANEOUS
   L-xylo-Hexulonolactone => H+ + Ascorbate  (cytoplasm)

32. NanoG1613
   2-Oxoglutarate + Oxygen + Protein N6-methyl-L-lysine => Succinate + CO2 + Formaldehyde + Peptidyl-L-lysine  (chloroplast)
   Genes: Naga_100101g11